One subsystem of Lactobacillus plantarum strain Nizo2535 (Tjmoutinho/Lactobacillus), a genome-scale metabolic model of Lactiplantibacillus plantarum: 18 reactions and 6 genes.
The model file names no subsystems; reactions are grouped by the subsystem or pathway that their identifiers have in BiGG, VMH, KEGG or MetaCyc, so a group may be only a fragment of its pathway.

- NADH + 2 H+ + (2E)-Dodecenoyl-[acp] → NAD + Dodecanoyl-ACP in the cytosol. Dodecanoyl-[acyl-carrier protein]:malonyl-CoA C-acyltransferase(decarboxylating, oxoacyl- and enoyl-reducing) (EC 1.3.1.9, 2.3.1.86), encoded by 1590_._207_._peg_._2174.
- Dodecanoyl-ACP + Malonyl-acyl-carrierprotein- → CO2 + 3-oxotetradecanoyl-acp + ACP in the cytosol. dodecanoyl-[acyl-carrier-protein]:malonyl-[acyl-carrier-protein] C-acyltransferase (decarboxylating) (EC 2.3.1.179, 2.3.1.180, 2.3.1.41), encoded by (1590_._207_._peg_._2184 or 1590_._207_._peg_._3197) and 1590_._207_._peg_._2180.
- CoA + H+ + hexadecanoyl-acp ⇌ Palmitoyl-CoA + ACP in the cytosol. [Acyl-carrier-protein] acetyltransferase, encoded by 1590_._207_._peg_._1787 or 1590_._207_._peg_._2182.
- H+ + Malonyl-CoA + ACP ⇌ CoA + Malonyl-acyl-carrierprotein- in the cytosol. Malonyl-CoA:[acyl-carrier-protein] S-malonyltransferase (EC 2.3.1.39, 2.3.1.85, 2.3.1.86), encoded by 1590_._207_._peg_._1787 or 1590_._207_._peg_._2182.
- Butyryl-ACP + Malonyl-acyl-carrierprotein- → CO2 + 3-Oxohexanoyl-[acp] + ACP in the cytosol. butyryl-[acyl-carrier protein]:malonyl-[acyl-carrier-protein] C-acyltransferase (decarboxylating) (EC 2.3.1.179, 2.3.1.180, 2.3.1.41), encoded by (1590_._207_._peg_._2184 or 1590_._207_._peg_._3197) and 1590_._207_._peg_._2180.
- Acetyl-CoA + ACP ⇌ CoA + Acetyl-ACP in the cytosol. acetyl-CoA:[acyl-carrier-protein] S-acetyltransferase (EC 2.3.1.179, 2.3.1.180, 2.3.1.38), encoded by (1590_._207_._peg_._2184 or 1590_._207_._peg_._3197) and 1590_._207_._peg_._2180.
- Malonyl-acyl-carrierprotein- + Acetyl-ACP → CO2 + Acetoacetyl-ACP + ACP in the cytosol. Acyl-[acyl-carrier-protein]:malonyl-[acyl-carrier-protein] C-acyltransferase (decarboxylating) (EC 2.3.1.179, 2.3.1.180, 2.3.1.41), encoded by (1590_._207_._peg_._2184 or 1590_._207_._peg_._3197) and 1590_._207_._peg_._2180.
- H+ + Hexanoyl-ACP + Malonyl-acyl-carrierprotein- → CO2 + 3-oxooctanoyl-acp + ACP in the cytosol. hexanoyl-[acyl-carrier protein]:malonyl-[acyl-carrier-protein] C-acyltransferase (decarboxylating) (EC 2.3.1.179, 2.3.1.180, 2.3.1.41), encoded by (1590_._207_._peg_._2184 or 1590_._207_._peg_._3197) and 1590_._207_._peg_._2180.
- Decanoyl-ACP + Malonyl-acyl-carrierprotein- → CO2 + 3-oxododecanoyl-acp + ACP in the cytosol. Decanoyl-[acyl-carrier protein]:malonyl-[acyl-carrier-protein] C-acyltransferase (decarboxylating) (EC 2.3.1.179, 2.3.1.180, 2.3.1.41), encoded by (1590_._207_._peg_._2184 or 1590_._207_._peg_._3197) and 1590_._207_._peg_._2180.
- Myristoyl-ACP + Malonyl-acyl-carrierprotein- → CO2 + 3-oxohexadecanoyl-acp + ACP in the cytosol. Tetradecanoyl-[acyl-carrier protein]:malonyl-[acyl-carrier-protein] C-acyltransferase (decarboxylating) (EC 2.3.1.179, 2.3.1.180, 2.3.1.41), encoded by (1590_._207_._peg_._2184 or 1590_._207_._peg_._3197) and 1590_._207_._peg_._2180.
- Octanoyl-ACP + Malonyl-acyl-carrierprotein- → CO2 + 3-oxodecanoyl-acp + ACP in the cytosol. Octanoyl-[acyl-carrier protein]:malonyl-[acyl-carrier-protein] C-acyltransferase (decarboxylating) (EC 2.3.1.179, 2.3.1.180, 2.3.1.41), encoded by (1590_._207_._peg_._2184 or 1590_._207_._peg_._3197) and 1590_._207_._peg_._2180.
- NADH + 2 H+ + (2E)-Decenoyl-[acp] → NAD + Decanoyl-ACP in the cytosol. Decanoyl-[acyl-carrier protein]:malonyl-CoA C-acyltransferase(decarboxylating, oxoacyl- and enoyl-reducing) (EC 1.3.1.9, 2.3.1.86), encoded by 1590_._207_._peg_._2174.
- NADH + 2 H+ + But-2-enoyl-[acyl-carrier protein] → NAD + Butyryl-ACP in the cytosol. Butyryl-[acyl-carrier protein]:malonyl-CoA C-acyltransferase(decarboxylating, oxoacyl- and enoyl-reducing) (EC 1.3.1.9, 2.3.1.86), encoded by 1590_._207_._peg_._2174.
- NADH + H+ + (2E)-Octadecenoyl-[acp] ⇌ NAD + Stearoyl-[acyl-carrier protein] in the cytosol. rxn07579 (EC 1.3.1.-, 1.3.1.9), encoded by 1590_._207_._peg_._2174.
- NADH + H+ + (2E)-Octenoyl-[acp] → NAD + Octanoyl-ACP in the cytosol. Octanoyl-[acyl-carrier protein]:malonyl-CoA C-acyltransferase(decarboxylating, oxoacyl- and enoyl-reducing) (EC 1.3.1.9, 2.3.1.86), encoded by 1590_._207_._peg_._2174.
- NADH + H+ + (2E)-Hexadecenoyl-[acp] → NAD + hexadecanoyl-acp in the cytosol. Hexadecanoyl-[acyl-carrier protein]:malonyl-CoA C-acyltransferase(decarboxylating, oxoacyl- and enoyl-reducing) (EC 1.3.1.9, 2.3.1.86), encoded by 1590_._207_._peg_._2174.
- NADH + 2 H+ + (2E)-Tetradecenoyl-[acp] → NAD + Myristoyl-ACP in the cytosol. Tetradecanoyl-[acyl-carrier protein]:malonyl-CoA C-acyltransferase(decarboxylating, oxoacyl- and enoyl-reducing) (EC 1.3.1.9, 2.3.1.86), encoded by 1590_._207_._peg_._2174.
- NADH + H+ + (2E)-Hexenoyl-[acp] → NAD + Hexanoyl-ACP in the cytosol. Hexanoyl-[acyl-carrier protein]:malonyl-CoA C-acyltransferase(decarboxylating, oxoacyl- and enoyl-reducing) (EC 1.3.1.9, 2.3.1.86), encoded by 1590_._207_._peg_._2174.

Subsystem: Fatty acid biosynthesis